One subsystem of blankName (saracardoso/Metabolic_Models), a genome-scale metabolic model of Homo sapiens: 8 reactions and 40 genes.

reaction | equation | compartment | EC | gene rule | PMID
MAR07598 | 2-acyl-1-alkyl-sn-glycero-3-phosphate + H2O -> 1-alkyl-2-acylglycerol + Pi | cytosol | 3.1.3.4 | PLPP1 or LPIN2 or PLPPR2 or PLPPR4 or PLPPR3 or LPIN3 or LPIN1 or PLPP2 or PLPP5 or PLPP3 or PLPP4 | -
MAR07600 | 1-alkyl-2-acylglycerol + CDP-choline -> 1-radyl-2-acyl-sn-glycero-3-phosphocholine + CMP + H+ | cytosol | 2.7.8.2 | CHPT1 or CEPT1 | -
MAR07615 | 1-radyl-2-acyl-sn-glycero-3-phosphocholine + H2O -> 1-organyl-2-lyso-sn-glycero-3-phosphocholine + H+ + fatty acid pool | cytosol | 3.1.1.4 | PLA2G10 or PLA2G3 or PLA2G4C or PLA2G4A or PLA2G2D or PLA2G12A or PLA2G5 or PLA2G12B or PLA2G2F or PLA2G4D or PLB1 or PLA2G4F or JMJD7-PLA2G4B or PLA2G1B or PLAAT3 or PLA2G6 or PLA2G2C or PLA2G4E or PLA2G2A or PLA2G2E or PLA2G4B | -
MAR07614 | 1-organyl-2-lyso-sn-glycero-3-phosphocholine + acyl-CoA pool -> 1-radyl-2-acyl-sn-glycero-3-phosphocholine + CoA | cytosol | 2.3.1.23 | LPCAT2 or LPCAT3 or LPCAT1 or LPCAT4 | - Closed in the default model.
MAR07610 | 1-alkyl-2-acetyl-sn-glycerol + CDP-choline <-> 2-acetyl-1-alkyl-sn-glycero-3-phosphocholine + CMP + H+ | cytosol | 2.7.8.2 | CHPT1 or CEPT1 | -
fatty acyl-CoA reduction | 2 H+ + 2 NADPH + acyl-CoA pool -> CoA + 2 NADP+ + Hydroxy Alkyl Chain | peroxisome | - | FAR2 or FAR1 | -
MAR07602 | 1-(1-alkenyl)-sn-glycero-3-phosphoethanolamine + acyl-CoA pool -> CoA + O-1-alk-1-enyl-2-acyl-sn-glycero-3-phosphoethanolamine | cytosol | 2.3.1.23 | LPCAT2 or LPCAT3 or LPCAT1 or LPCAT4 | - Closed in the default model.
MAR07603 | H2O + O-1-alk-1-enyl-2-acyl-sn-glycero-3-phosphoethanolamine -> 1-(1-alkenyl)-sn-glycero-3-phosphoethanolamine + H+ + fatty acid pool | cytosol | 3.1.1.4 | PLA2G10 or PLA2G3 or PLA2G4C or PLA2G4A or PLA2G2D or PLA2G12A or PLA2G5 or PLA2G12B or PLA2G2F or PLA2G4D or PLB1 or PLA2G4F or JMJD7-PLA2G4B or PLA2G1B or PLAAT3 or PLA2G6 or PLA2G2C or PLA2G4E or PLA2G2A or PLA2G2E or PLA2G4B | - Closed in the default model.

Genes: PLPP1, LPIN2, PLPPR2, PLPPR4, PLPPR3, LPIN3, LPIN1, PLPP2, PLPP5, PLPP3, PLPP4, CHPT1, CEPT1, LPCAT2, LPCAT3, LPCAT1, LPCAT4, PLA2G10, PLA2G3, PLA2G4C, PLA2G4A, PLA2G2D, PLA2G12A, PLA2G5, PLA2G12B, PLA2G2F, PLA2G4D, PLB1, PLA2G4F, JMJD7-PLA2G4B, PLA2G1B, PLAAT3, PLA2G6, PLA2G2C, PLA2G4E, PLA2G2A, PLA2G2E, PLA2G4B, FAR2, FAR1

Subsystem: Ether lipid metabolism